Nucleotide metabolism - Brevibacillus humidisoli
KEGG pathway bhui01232
Organism: Brevibacillus humidisoli (Prokaryotes > Bacteria > Bacilli > Brevibacillus)
Projected from a reference pathway through KEGG orthologs, so not all of it need apply to this organism.
Class: Pathway map

## Deoxyribonucleotide biosynthesis, ADP/GDP/CDP/UDP => dATP/dGTP/dCTP/dUTP (module M00053, complete in this genome)
(1) ADP => dADP. dADP + Thioredoxin disulfide + H2O <=> Thioredoxin + ADP (R02017, EC 1.17.4.1). Catalysed by ribonucleoside-diphosphate reductase alpha chain: nrdE (LOK74_22655); ribonucleoside-diphosphate reductase beta chain: nrdF (LOK74_22660).
(2) dADP <=> dATP. ATP + dADP <=> ADP + dATP (R01137, EC 2.7.4.6). Catalysed by nucleoside-diphosphate kinase: ndk (LOK74_09915).
(3) New starting compound: GDP => dGDP. dGDP + Thioredoxin disulfide + H2O <=> GDP + Thioredoxin (R02019, EC 1.17.4.1). Catalysed by ribonucleoside-diphosphate reductase alpha chain: nrdE; ribonucleoside-diphosphate reductase beta chain: nrdF.
(4) dGDP <=> dGTP. ATP + dGDP <=> ADP + dGTP (R01857, EC 2.7.4.6). Catalysed by nucleoside-diphosphate kinase: ndk.
(5) New starting compound: CDP => dCDP. dCDP + Thioredoxin disulfide + H2O <=> Thioredoxin + CDP (R02024, EC 1.17.4.1). Catalysed by ribonucleoside-diphosphate reductase alpha chain: nrdE; ribonucleoside-diphosphate reductase beta chain: nrdF.
(6) dCDP <=> dCTP. ATP + dCDP <=> ADP + dCTP (R02326, EC 2.7.4.6). Catalysed by nucleoside-diphosphate kinase: ndk.
(7) New starting compound: UDP <=> dUDP. dUDP + Thioredoxin disulfide + H2O <=> Thioredoxin + UDP (R02018, EC 1.17.4.1). Catalysed by ribonucleoside-diphosphate reductase alpha chain: nrdE; ribonucleoside-diphosphate reductase beta chain: nrdF.
(8) dUDP <=> dUTP. ATP + dUDP <=> ADP + dUTP (R02331, EC 2.7.4.6). Catalysed by nucleoside-diphosphate kinase: ndk.

## Pyrimidine deoxyribonucleotide biosynthesis, UDP => dTTP (module M00938, complete in this genome)
(1) UDP <=> dUDP. Reaction R02018 (nrdE, nrdF), as in step 7 of module M00053.
(2) dUDP <=> dUTP. Reaction R02331 (ndk), as in step 8 of module M00053.
(3) dUTP => dUMP. dUTP + H2O <=> dUMP + Diphosphate (R02100, EC 3.6.1.23). Catalysed by dUTP diphosphatase: dut (LOK74_06690).
(4) dUMP => dTMP. dUMP + 5,10-Methylenetetrahydrofolate <=> Dihydrofolate + dTMP (R02101, EC 2.1.1.45). Catalysed by thymidylate synthase: LOK74_07065.
(5) dTMP => dTDP. ATP + dTMP <=> ADP + dTDP (R02094, EC 2.7.4.9). Catalysed by dTMP kinase: tmk (LOK74_21225).
(6) dTDP <=> dTTP. ATP + dTDP <=> ADP + dTTP (R02093, EC 2.7.4.6). Catalysed by nucleoside-diphosphate kinase: ndk.

## Guanine ribonucleotide biosynthesis, IMP => GDP,GTP (module M00050, complete in this genome)
(1) IMP => Xanthosine 5'-phosphate. IMP + NAD+ + H2O <=> Xanthosine 5'-phosphate + NADH + H+ (R01130, EC 1.1.1.205). Catalysed by IMP dehydrogenase: guaB (LOK74_20905).
(2) Xanthosine 5'-phosphate => GMP. ATP + Xanthosine 5'-phosphate + Ammonia <=> AMP + Diphosphate + GMP (R01230, EC 6.3.5.2). Catalysed by GMP synthase (glutamine-hydrolysing): guaA (LOK74_23940). Alternatively: ATP + Xanthosine 5'-phosphate + L-Glutamine + H2O <=> AMP + Diphosphate + GMP + L-Glutamate (R01231, EC 6.3.5.2). Catalysed by GMP synthase (glutamine-hydrolysing): guaA.
(3) GMP <=> GDP. ATP + GMP <=> ADP + GDP (R00332, EC 2.7.4.8). Catalysed by guanylate kinase: gmk (LOK74_05635).
(4) GDP <=> GTP. ATP + GDP <=> ADP + GTP (R00330, EC 2.7.4.6). Catalysed by nucleoside-diphosphate kinase: ndk.

## Pyrimidine ribonucleotide biosynthesis, UMP => UDP/UTP,CDP/CTP (module M00052, complete in this genome)
(1) UMP <=> UDP. ATP + UMP <=> ADP + UDP (R00158, EC 2.7.4.22). Catalysed by uridylate kinase: pyrH (LOK74_06570).
(2) UDP <=> UTP. ATP + UDP <=> ADP + UTP (R00156, EC 2.7.4.6). Catalysed by nucleoside-diphosphate kinase: ndk.
(3) UTP => CTP. ATP + UTP + Ammonia <=> ADP + Orthophosphate + CTP (R00571, EC 6.3.4.2). Catalysed by CTP synthase: LOK74_19535. Alternatively: ATP + UTP + L-Glutamine + H2O <=> ADP + Orthophosphate + CTP + L-Glutamate (R00573, EC 6.3.4.2). Catalysed by CTP synthase: LOK74_19535.
(4) CTP <=> CDP. ATP + CDP <=> ADP + CTP (R00570, EC 2.7.4.6). Catalysed by nucleoside-diphosphate kinase: ndk.

## Adenine ribonucleotide biosynthesis, IMP => ADP,ATP (module M00049, complete in this genome)
(1) IMP => N6-(1,2-Dicarboxyethyl)-AMP. GTP + IMP + L-Aspartate <=> GDP + Orthophosphate + N6-(1,2-Dicarboxyethyl)-AMP (R01135, EC 6.3.4.4). Catalysed by adenylosuccinate synthase: LOK74_20695.
(2) N6-(1,2-Dicarboxyethyl)-AMP => AMP. N6-(1,2-Dicarboxyethyl)-AMP <=> Fumarate + AMP (R01083, EC 4.3.2.2). Catalysed by adenylosuccinate lyase: purB (LOK74_23965).
(3) AMP <=> ADP. ATP + AMP <=> 2 ADP (R00127, EC 2.7.4.3). Catalysed by adenylate kinase: LOK74_22150.
(4) ADP <=> ATP. ATP + NDP <=> ADP + Nucleoside triphosphate (R00331, EC 2.7.4.6). Catalysed by nucleoside-diphosphate kinase: ndk.

## Adenine ribonucleotide degradation, AMP => Urate (module M00958, partly present)
(1) AMP => IMP. Reaction R00181. No gene is listed for this step.
(2) IMP => Inosine. IMP + H2O <=> Inosine + Orthophosphate (R01126, EC 3.1.3.5). Catalysed by 5'/3'-nucleotidase: surE (LOK74_03940), surE (LOK74_12545); 5'-nucleotidase / UDP-sugar diphosphatase: LOK74_13395.
(3) From the substrate of step 1: AMP => Adenosine. AMP + H2O <=> Adenosine + Orthophosphate (R00183, EC 3.1.3.5). Catalysed by 5'/3'-nucleotidase: surE; 5'-nucleotidase / UDP-sugar diphosphatase: LOK74_13395.
(4) Adenosine => Inosine. Adenosine + H2O <=> Inosine + Ammonia (R01560, EC 3.5.4.4). Catalysed by purine-nucleoside/S-methyl-5'-thioadenosine phosphorylase / adenosine deaminase: pgeF (LOK74_05390).
(5) Inosine <=> Hypoxanthine. Inosine + Orthophosphate <=> Hypoxanthine + alpha-D-Ribose 1-phosphate (R01863, EC 2.4.2.1). Catalysed by purine-nucleoside phosphorylase: LOK74_10400, LOK74_10405; purine-nucleoside phosphorylase: deoD (LOK74_06245); purine-nucleoside/S-methyl-5'-thioadenosine phosphorylase / adenosine deaminase: pgeF.
(6) Hypoxanthine => Xanthine. Reaction R01768 or R01769. No gene is listed for this step.
(7) Xanthine => Urate. Reaction R02103 or R02107. No gene is listed for this step.

## Guanine ribonucleotide degradation, GMP => Urate (module M00959, partly present)
(1) GMP => Guanosine. GMP + H2O <=> Guanosine + Orthophosphate (R01227, EC 3.1.3.5). Catalysed by 5'/3'-nucleotidase: surE; 5'-nucleotidase / UDP-sugar diphosphatase: LOK74_13395.
(2) Guanosine <=> Guanine. Guanosine + Orthophosphate <=> Guanine + alpha-D-Ribose 1-phosphate (R02147, EC 2.4.2.1). Catalysed by purine-nucleoside phosphorylase: LOK74_10400, LOK74_10405; purine-nucleoside phosphorylase: deoD; purine-nucleoside/S-methyl-5'-thioadenosine phosphorylase / adenosine deaminase: pgeF.
(3) Guanine => Xanthine. Guanine + H2O <=> Xanthine + Ammonia (R01676, EC 3.5.4.3). Catalysed by guanine deaminase: LOK74_17290.
(4) Xanthine => Urate. Reaction R02103 or R02107. No gene is listed for this step.

## Further reactions
* Adenine <=> AMP. AMP + Diphosphate <=> Adenine + 5-Phospho-alpha-D-ribose 1-diphosphate (R00190, EC 2.4.2.7). Catalysed by adenine phosphoribosyltransferase: LOK74_13055.
* Adenine => Hypoxanthine. Adenine + H2O <=> Hypoxanthine + Ammonia (R01244, EC 3.5.4.2). Catalysed by adenine deaminase: LOK74_00170.
* Hypoxanthine => IMP. IMP + Diphosphate <=> Hypoxanthine + 5-Phospho-alpha-D-ribose 1-diphosphate (R01132, EC 2.4.2.8). Catalysed by hypoxanthine phosphoribosyltransferase: hpt (LOK74_21465).
* Deoxyguanosine => dGMP. ATP + Deoxyguanosine <=> ADP + dGMP (R01967, EC 2.7.1.113). Catalysed by deoxyguanosine kinase: LOK74_11580.
* dGMP => Deoxyguanosine. dGMP + H2O <=> Deoxyguanosine + Orthophosphate (R01968, EC 3.1.3.5). Catalysed by 5'/3'-nucleotidase: surE; 5'-nucleotidase / UDP-sugar diphosphatase: LOK74_13395.
* Deoxyguanosine <=> Guanine. Deoxyguanosine + Orthophosphate <=> Guanine + 2-Deoxy-D-ribose 1-phosphate (R01969, EC 2.4.2.1). Catalysed by purine-nucleoside phosphorylase: LOK74_10400, LOK74_10405; purine-nucleoside phosphorylase: deoD.
* Guanine => GMP. GMP + Diphosphate <=> Guanine + 5-Phospho-alpha-D-ribose 1-diphosphate (R01229, EC 2.4.2.22, 2.4.2.8). Catalysed by hypoxanthine phosphoribosyltransferase: hpt; xanthine phosphoribosyltransferase: LOK74_15645.
* dGMP <=> dGDP. ATP + dGMP <=> ADP + dGDP (R02090, EC 2.7.4.8). Catalysed by guanylate kinase: gmk.
* Uracil => UMP. UMP + Diphosphate <=> Uracil + 5-Phospho-alpha-D-ribose 1-diphosphate (R00966, EC 2.4.2.9). Catalysed by uracil phosphoribosyltransferase: upp (LOK74_19415); pyrimidine operon attenuation protein / uracil phosphoribosyltransferase: pyrR (LOK74_05520).
* UMP => Uridine. UMP + H2O <=> Uridine + Orthophosphate (R00963, EC 3.1.3.5). Catalysed by 5'/3'-nucleotidase: surE; 5'-nucleotidase / UDP-sugar diphosphatase: LOK74_13395.
* Uridine => UMP. ATP + Uridine <=> ADP + UMP (R00964, EC 2.7.1.48). Catalysed by uridine kinase: udk (LOK74_12865).
* Uridine => UMP. GTP + Uridine <=> GDP + UMP (R00968, EC 2.7.1.48). Catalysed by uridine kinase: udk.
* Uridine <=> Uracil. Uridine + Orthophosphate <=> Uracil + alpha-D-Ribose 1-phosphate (R01876, EC 2.4.2.2, 2.4.2.3). Catalysed by pyrimidine-nucleoside phosphorylase: LOK74_10395; uridine phosphorylase: LOK74_15695.
* CMP => Cytidine. CMP + H2O <=> Cytidine + Orthophosphate (R00511, EC 3.1.3.5). Catalysed by 5'/3'-nucleotidase: surE; 5'-nucleotidase / UDP-sugar diphosphatase: LOK74_13395.
* Cytidine => CMP. ATP + Cytidine <=> ADP + CMP (R00513, EC 2.7.1.48). Catalysed by uridine kinase: udk.
* CMP <=> CDP. ATP + CMP <=> ADP + CDP (R00512, EC 2.7.4.25). Catalysed by CMP/dCMP kinase: cmk (LOK74_10060).
* Cytidine => CMP. GTP + Cytidine <=> GDP + CMP (R00517, EC 2.7.1.48). Catalysed by uridine kinase: udk.
* Cytidine => Uridine. Cytidine + H2O <=> Uridine + Ammonia (R01878, EC 3.5.4.5). Catalysed by cytidine deaminase: LOK74_12045.
* Cytidine <=> Cytosine. Cytidine + Orthophosphate <=> Cytosine + alpha-D-Ribose 1-phosphate (R02296, EC 2.4.2.2). Catalysed by pyrimidine-nucleoside phosphorylase: LOK74_10395.
* dUMP => dUDP. ATP + dUMP <=> ADP + dUDP (R02098, EC 2.7.4.9). Catalysed by dTMP kinase: tmk.
* dUMP => Deoxyuridine. dUMP + H2O <=> Deoxyuridine + Orthophosphate (R02102, EC 3.1.3.5). Catalysed by 5'/3'-nucleotidase: surE; 5'-nucleotidase / UDP-sugar diphosphatase: LOK74_13395.
* Deoxyuridine => dUMP. ATP + Deoxyuridine <=> ADP + dUMP (R02099, EC 2.7.1.21). Catalysed by thymidine kinase: LOK74_19485.
* dCMP => Deoxycytidine. dCMP + H2O <=> Deoxycytidine + Orthophosphate (R01664, EC 3.1.3.5). Catalysed by 5'/3'-nucleotidase: surE; 5'-nucleotidase / UDP-sugar diphosphatase: LOK74_13395.
* Deoxycytidine => dCMP. ATP + Deoxycytidine <=> ADP + dCMP (R01666, EC 2.7.1.74). Catalysed by deoxyadenosine/deoxycytidine kinase: LOK74_11575.
* dCMP <=> dCDP. ATP + dCMP <=> ADP + dCDP (R01665, EC 2.7.4.25). Catalysed by CMP/dCMP kinase: cmk.
* Deoxycytidine => Deoxyuridine. Deoxycytidine + H2O <=> Deoxyuridine + Ammonia (R02485, EC 3.5.4.5). Catalysed by cytidine deaminase: LOK74_12045.
* dTMP => Thymidine. dTMP + H2O <=> Thymidine + Orthophosphate (R01569, EC 3.1.3.5). Catalysed by 5'/3'-nucleotidase: surE; 5'-nucleotidase / UDP-sugar diphosphatase: LOK74_13395.
* Thymidine => dTMP. ATP + Thymidine <=> ADP + dTMP (R01567, EC 2.7.1.21). Catalysed by thymidine kinase: LOK74_19485.
* Thymidine <=> Thymine. Thymidine + Orthophosphate <=> Thymine + 2-Deoxy-D-ribose 1-phosphate (R01570, EC 2.4.2.2). Catalysed by pyrimidine-nucleoside phosphorylase: LOK74_10395.
* dTTP => dTMP. dTTP + H2O <=> dTMP + Diphosphate (R11323, EC 3.6.1.-). Catalysed by nucleoside triphosphate pyrophosphatase: LOK74_13325.
* Adenosine <=> Adenine. Adenosine + Orthophosphate <=> Adenine + alpha-D-Ribose 1-phosphate (R01561, EC 2.4.2.1). Catalysed by purine-nucleoside phosphorylase: LOK74_10400, LOK74_10405; purine-nucleoside phosphorylase: deoD; purine-nucleoside/S-methyl-5'-thioadenosine phosphorylase / adenosine deaminase: pgeF.
* Xanthine => Xanthosine 5'-phosphate. Xanthosine 5'-phosphate + Diphosphate <=> Xanthine + 5-Phospho-alpha-D-ribose 1-diphosphate (R02142, EC 2.4.2.22, 2.4.2.8). Catalysed by hypoxanthine phosphoribosyltransferase: hpt; xanthine phosphoribosyltransferase: LOK74_15645.
* Xanthosine 5'-phosphate => Xanthosine. Xanthosine 5'-phosphate + H2O <=> Xanthosine + Orthophosphate (R02719, EC 3.1.3.5). Catalysed by 5'/3'-nucleotidase: surE; 5'-nucleotidase / UDP-sugar diphosphatase: LOK74_13395.
* Xanthosine <=> Xanthine. Xanthosine + Orthophosphate <=> Xanthine + alpha-D-Ribose 1-phosphate (R02297, EC 2.4.2.1). Catalysed by purine-nucleoside phosphorylase: LOK74_10400, LOK74_10405; purine-nucleoside phosphorylase: deoD.
* UTP => UMP. UTP + H2O <=> UMP + Diphosphate (R00662, EC 3.6.1.-). Catalysed by nucleoside triphosphate pyrophosphatase: LOK74_13325.
* CTP => CMP. CTP + H2O <=> CMP + Diphosphate (R00515, EC 3.6.1.-). Catalysed by nucleoside triphosphate pyrophosphatase: LOK74_13325.
* XTP => Xanthosine 5'-phosphate. XTP + H2O <=> Xanthosine 5'-phosphate + Diphosphate (R02720, EC 3.6.1.66). Catalysed by XTP/dITP diphosphohydrolase: LOK74_13520.
* dIDP <=> dITP. ATP + dIDP <=> ADP + dITP (R03530, EC 2.7.4.6). Catalysed by nucleoside-diphosphate kinase: ndk.
* dITP => 2'-Deoxyinosine 5'-phosphate. dITP + H2O <=> 2'-Deoxyinosine 5'-phosphate + Diphosphate (R03531, EC 3.6.1.66). Catalysed by XTP/dITP diphosphohydrolase: LOK74_13520.
* 2'-Deoxyinosine 5'-phosphate => Deoxyinosine. 2'-Deoxyinosine 5'-phosphate + H2O <=> Deoxyinosine + Orthophosphate (R12958, EC 3.1.3.5). Catalysed by 5'/3'-nucleotidase: surE; 5'-nucleotidase / UDP-sugar diphosphatase: LOK74_13395.
* Deoxyinosine <=> Hypoxanthine. Deoxyinosine + Orthophosphate <=> Hypoxanthine + 2-Deoxy-D-ribose 1-phosphate (R02748, EC 2.4.2.1). Catalysed by purine-nucleoside phosphorylase: LOK74_10400, LOK74_10405; purine-nucleoside phosphorylase: deoD.
* XTP => XDP. XTP + H2O <=> XDP + Orthophosphate (R12589, EC 3.6.1.73). Catalysed by inosine/xanthosine triphosphatase: LOK74_03475.
* ITP => IDP. ITP + H2O <=> IDP + Orthophosphate (R00719, EC 3.6.1.73). Catalysed by inosine/xanthosine triphosphatase: LOK74_03475.
* IDP <=> ITP. ATP + IDP <=> ADP + ITP (R00722, EC 2.7.4.6). Catalysed by nucleoside-diphosphate kinase: ndk.
* dAMP <=> dADP. ATP + dAMP <=> ADP + dADP (R01547, EC 2.7.4.3). Catalysed by adenylate kinase: LOK74_22150.
* dAMP => Deoxyadenosine. dAMP + H2O <=> Deoxyadenosine + Orthophosphate (R02088, EC 3.1.3.5). Catalysed by 5'/3'-nucleotidase: surE; 5'-nucleotidase / UDP-sugar diphosphatase: LOK74_13395.
* Deoxyadenosine => dAMP. ATP + Deoxyadenosine <=> ADP + dAMP (R02089, EC 2.7.1.76). Catalysed by deoxyadenosine/deoxycytidine kinase: LOK74_11575.
* Deoxyadenosine <=> Adenine. Deoxyadenosine + Orthophosphate <=> Adenine + 2-Deoxy-D-ribose 1-phosphate (R02557, EC 2.4.2.1). Catalysed by purine-nucleoside phosphorylase: LOK74_10400, LOK74_10405; purine-nucleoside phosphorylase: deoD.

## Modules complete in this genome
* Adenine ribonucleotide biosynthesis, IMP => ADP,ATP (M00049)
* Guanine ribonucleotide biosynthesis, IMP => GDP,GTP (M00050)
* Pyrimidine ribonucleotide biosynthesis, UMP => UDP/UTP,CDP/CTP (M00052)
* Deoxyribonucleotide biosynthesis, ADP/GDP/CDP/UDP => dATP/dGTP/dCTP/dUTP (M00053)
* Pyrimidine deoxyribonucleotide biosynthesis, UDP => dTTP (M00938)
